One subsystem of 119602.564 (emmamglass/Bacterial_Pathogens_GENRE_Database), a genome-scale metabolic model of Streptococcus dysgalactiae subsp. equisimilis: 6 reactions and 4 genes.
The model file names no subsystems; reactions are grouped by the subsystem or pathway that their identifiers have in BiGG, VMH, KEGG or MetaCyc, so a group may be only a fragment of its pathway.
The model names genes by KEGG entries, such as dia:Dtpsy_1592. These are probably homologs, not this organism's own genes.

- 1,3,4,6-Tetrachloro-1,4-cyclohexadiene + H2O ⇌ H+ + Cl- + 2,4,5-Trichloro-2,5-cyclohexadiene-1-ol in the cytosol. 1,3,4,6-Tetrachloro-1,4-cyclohexadiene chlorohydrolase (EC 3.8.1.5), encoded by dia:Dtpsy_1592.
- 2,4,5-Trichloro-2,5-cyclohexadiene-1-ol + H2O ⇌ 2,5-Dichloro-2,5-cyclohexadiene-1,4-diol + H+ + Cl- in the cytosol. LINB2-RXN (EC 3.8.1.5), encoded by dia:Dtpsy_1592.
- beta-BHC + H2O ⇌ beta-2,3,4,5,6-Pentachlorocyclohexanol + H+ + Cl- in the cytosol. beta-hexachlorocyclohexane halidohydrolase (EC 3.8.1.5), encoded by dia:Dtpsy_1592.
- H2O + beta-2,3,4,5,6-Pentachlorocyclohexanol ⇌ beta-2,3,5,6-Tetrachloro-1,4-cyclohexanediol + H+ + Cl- in the cytosol. beta-2,3,4,5,6-Pentachlorocyclohexanol halidohydrolase (EC 3.8.1.5), encoded by dia:Dtpsy_1592.
- Chloroacetic acid + H2O ⇌ H+ + Cl- + Glycolate in the cytosol. Chloroacetic acid halidohydrolase (EC 3.8.1.2, 3.8.1.3), encoded by esi:Exig_0162.
- 4-Chlorocatechol + O2 → 5-Chloro-2-hydroxymuconic semialdehyde + H+ in the cytosol. rxn03706 (EC 1.13.11.2), encoded by too:C7K38_03785 or sda:GGS_1904.

Genes: dia:Dtpsy_1592, esi:Exig_0162, too:C7K38_03785, sda:GGS_1904

Subsystem: Chlorocyclohexane and chlorobenzene degradation